A KEGG organism pathway
Organism: Cutibacterium acnes hdn-1 (Prokaryotes > Bacteria > Actinomycetota > Cutibacterium)
Projected from a reference pathway through KEGG orthologs, so not all of it need apply to this organism.
Only part of this genome's gene assignments is listed here.

[Reactions]
- L-Tyrosine <=> 3-(4-Hydroxyphenyl)pyruvate. L-Tyrosine + 2-Oxoglutarate <=> 3-(4-Hydroxyphenyl)pyruvate + L-Glutamate (R00734, EC 2.6.1.9). Catalysed by histidinol-phosphate aminotransferase: TIA1EST1_00170, TIA1EST1_05685.
- Maleylpyruvate <=> 3-Fumarylpyruvate (R03868, EC 5.2.1.4). Catalysed by maleylpyruvate isomerase: TIA1EST1_04030.
- Succinate semialdehyde => Succinate. Succinate semialdehyde + NAD+ + H2O <=> Succinate + NADH + H+ (R00713, EC 1.2.1.16). Catalysed by succinate-semialdehyde dehydrogenase / glutarate-semialdehyde dehydrogenase: TIA1EST1_00390.
- Succinate semialdehyde => Succinate. Succinate semialdehyde + NADP+ + H2O <=> Succinate + NADPH + H+ (R00714, EC 1.2.1.16, 1.2.1.79). Catalysed by succinate-semialdehyde dehydrogenase / glutarate-semialdehyde dehydrogenase: TIA1EST1_00390.

Name of this pathway: Tyrosine metabolism - Cutibacterium acnes hdn-1
KEGG pathway pacn00350
Class: Metabolism > Amino acid metabolism
